Published model iYL1228: Purine and Pyrimidine Biosynthesis
Organism: Klebsiella pneumoniae subsp. pneumoniae MGH 78578
23 reactions and 21 genes.
The model file names no subsystems; reactions are grouped by the subsystem or pathway that their identifiers have in BiGG, VMH, KEGG or MetaCyc, so a group may be only a fragment of its pathway.

1. adenylosuccinate lyase (ADSL2r), EC 4.3.2.2
   (S)-2-[5-Amino-1-(5-phospho-D-ribosyl)imidazole-4-carboxamido]succinate <=> 5-Amino-1-(5-Phospho-D-ribosyl)imidazole-4-carboxamide + Fumarate  (cytoplasm)
   Genes: KPN_01139

2. phosphoribosylaminoimidazolecarboxamide formyltransferase (AICART), EC 2.1.2.3
   10-Formyltetrahydrofolate + 5-Amino-1-(5-Phospho-D-ribosyl)imidazole-4-carboxamide <=> 5-Formamido-1-(5-phospho-D-ribosyl)imidazole-4-carboxamide + 5,6,7,8-Tetrahydrofolate  (cytoplasm)
   Genes: KPN_04388

3. IMP cyclohydrolase (IMPC), EC 2.1.2.3, 3.5.4.10
   H2O + IMP <=> 5-Formamido-1-(5-phospho-D-ribosyl)imidazole-4-carboxamide  (cytoplasm)
   Genes: KPN_04388

4. phosphoribosylglycinamide formyltransferase (GARFT), EC 2.1.2.2
   10-Formyltetrahydrofolate + N1-(5-Phospho-D-ribosyl)glycinamide <=> N2-Formyl-N1-(5-phospho-D-ribosyl)glycinamide + H+ + 5,6,7,8-Tetrahydrofolate  (cytoplasm)
   Genes: KPN_02825

5. phosphoribosylformylglycinamidine synthase (PRFGS), EC 6.3.5.3
   ATP + N2-Formyl-N1-(5-phospho-D-ribosyl)glycinamide + L-Glutamine + H2O => ADP + 2-(Formamido)-N1-(5-phospho-D-ribosyl)acetamidine + L-Glutamate + H+ + Phosphate  (cytoplasm)
   Genes: KPN_02882

6. phosphoribosylaminoimidazole synthase (PRAIS), EC 6.3.3.1
   ATP + 2-(Formamido)-N1-(5-phospho-D-ribosyl)acetamidine => ADP + 5-amino-1-(5-phospho-D-ribosyl)imidazole + 2 H+ + Phosphate  (cytoplasm)
   Genes: KPN_02824

7. phosphoribosylaminoimidazole carboxylase (AIRC2), EC 6.3.4.18
   5-amino-1-(5-phospho-D-ribosyl)imidazole + ATP + Bicarbonate => 5-phosphoribosyl-5-carboxyaminoimidazole + ADP + H+ + Phosphate  (cytoplasm)
   Genes: KPN_00477

8. phosphoribosylaminoimidazole carboxylase (mutase rxn) (AIRC3), EC 5.4.99.18
   5-amino-1-(5-phospho-D-ribosyl)imidazole-4-carboxylate <=> 5-phosphoribosyl-5-carboxyaminoimidazole  (cytoplasm)
   Genes: KPN_00478

9. adenylsuccinate lyase (ADSL1r), EC 4.3.2.2
   N6-(1,2-Dicarboxyethyl)-AMP <=> AMP + Fumarate  (cytoplasm)
   Genes: KPN_01139

10. aspartate carbamoyltransferase (ASPCT), EC 2.1.3.2
   L-Aspartate + Carbamoyl phosphate => N-Carbamoyl-L-aspartate + H+ + Phosphate  (cytoplasm)
   Genes: KPN_04657 and KPN_04656

11. dihydroorotase (DHORTS), EC 3.5.2.3
   (S)-Dihydroorotate + H2O <=> N-Carbamoyl-L-aspartate + H+  (cytoplasm)
   Genes: KPN_01074

12. CTP synthase (glutamine) (CTPS2), EC 6.3.4.2
   ATP + L-Glutamine + H2O + UTP => ADP + CTP + L-Glutamate + 2 H+ + Phosphate  (cytoplasm)
   Genes: KPN_03124

13. dihydoorotic acid dehydrogenase (quinone8) (DHORD2)
   (S)-Dihydroorotate + Ubiquinone-8 => Orotate + Ubiquinol-8  (cytoplasm)
   Genes: KPN_00974

14. orotate phosphoribosyltransferase (ORPT), EC 2.4.2.10
   Orotidine 5'-phosphate + Diphosphate <=> Orotate + 5-Phospho-alpha-D-ribose 1-diphosphate  (cytoplasm)
   Genes: KPN_03983

15. glutamine phosphoribosyldiphosphate amidotransferase (GLUPRT), EC 2.4.2.14
   L-Glutamine + H2O + 5-Phospho-alpha-D-ribose 1-diphosphate => L-Glutamate + Diphosphate + 5-Phospho-beta-D-ribosylamine  (cytoplasm)
   Genes: KPN_02702

16. phosphoribosylglycinamide synthase (PRAGSr), EC 6.3.4.13
   ATP + Glycine + 5-Phospho-beta-D-ribosylamine <=> ADP + N1-(5-Phospho-D-ribosyl)glycinamide + H+ + Phosphate  (cytoplasm)
   Genes: KPN_04387

17. GAR transformylase-T (GART), EC 2.1.2, 2.1.2.-
   ATP + Formate + N1-(5-Phospho-D-ribosyl)glycinamide => ADP + N2-Formyl-N1-(5-phospho-D-ribosyl)glycinamide + H+ + Phosphate  (cytoplasm)
   Genes: KPN_02364

18. dihydroorotic acid (menaquinone-8) (DHORD5)
   (S)-Dihydroorotate + Menaquinone 8 => Menaquinol 8 + Orotate  (cytoplasm)
   Genes: KPN_00974

19. orotidine-5'-phosphate decarboxylase (OMPDC), EC 4.1.1.23
   H+ + Orotidine 5'-phosphate => CO2 + UMP  (cytoplasm)
   Genes: KPN_01277

20. adenylosuccinate synthase (ADSS), EC 6.3.4.4
   L-Aspartate + GTP + IMP => N6-(1,2-Dicarboxyethyl)-AMP + GDP + 2 H+ + Phosphate  (cytoplasm)
   Genes: KPN_04576

21. GMP reductase (GMPR), EC 1.7.1.7
   GMP + 2 H+ + NADPH => IMP + NADP+ + Ammonium  (cytoplasm)
   Genes: KPN_00107

22. IMP dehydrogenase (IMPD), EC 1.1.1.205
   H2O + IMP + NAD+ => H+ + NADH + Xanthosine 5'-phosphate  (cytoplasm)
   Genes: KPN_02834

23. GMP synthase (GMPS2), EC 6.3.5.2
   ATP + L-Glutamine + H2O + Xanthosine 5'-phosphate => AMP + L-Glutamate + GMP + 2 H+ + Diphosphate  (cytoplasm)
   Genes: KPN_02833

Genes: KPN_01139, KPN_04576, KPN_04388, KPN_00477, KPN_00478, KPN_04657, KPN_04656, KPN_03124, KPN_00974, KPN_01074, KPN_02825, KPN_02364, KPN_02702, KPN_00107, KPN_02833, KPN_02834, KPN_01277, KPN_03983, KPN_04387, KPN_02824, KPN_02882